One subsystem of 762209.0 (lanl/friendlyNets), a genome-scale metabolic model of Bifidobacterium callitrichos: 3 reactions.
The model file names no subsystems; reactions are grouped by the subsystem or pathway that their identifiers have in BiGG, VMH, KEGG or MetaCyc, so a group may be only a fragment of its pathway.

1. rxn42332_c0
   (2R)-2-azaniumyl-4-{[(2R)-2-azaniumyl-2-carboxylatoethyl]sulfanyl}butanoate => Homocysteine + Dehydroalanine  (cytosol)

2. rxn41492_c0
   Dehydroalanine => 2-iminiopropanoate  (cytosol)

3. rxn44493_c0
   H2O + 2-iminiopropanoate => NH3 + Pyruvate  (cytosol)

Subsystem: L-methionine biosynthesis I